methylerythritol phosphate pathway I in Antarctobacter heliothermus
Subsystem of Antarctobacter_heliothermus (AuReMe/HoloInteract), a genome-scale metabolic model of Antarctobacter heliothermus. It holds 7 reactions and 6 genes.
The model file names no subsystems; reactions are grouped by the subsystem or pathway that their identifiers have in BiGG, VMH, KEGG or MetaCyc, so a group may be only a fragment of its pathway.

1. dimethyallyl diphosphate:NADP+ oxidoreductase
   prenyl diphosphate + 2 an oxidized ferredoxin [iron-sulfur] cluster + H2O <-> (E)-4-hydroxy-3-methylbut-2-en-1-yl diphosphate + 2 a reduced ferredoxin [iron-sulfur] cluster + 2 H+  (cytosol)
   Genes: BSI__Pflu_U_BE1__k141_113615_4

2. isopentenyl-diphosphate:NAD(P)+ oxidoreductase
   3-methylbut-3-en-1-yl diphosphate + 2 an oxidized ferredoxin [iron-sulfur] cluster + H2O <-> (E)-4-hydroxy-3-methylbut-2-en-1-yl diphosphate + 2 a reduced ferredoxin [iron-sulfur] cluster + 2 H+  (cytosol)
   Genes: BSI__Pflu_U_BE1__k141_113615_4

3. 1-Deoxy-D-xylulose-5-phosphate isomeroreductase
   2-C-methyl-D-erythritol 4-phosphate + NADP+ <-> 1-deoxy-D-xylulose 5-phosphate + NADPH + H+  (cytosol)
   Genes: BSI__Pflu_U_BE1__k141_123684_8

4. 1-Deoxy-D-xylulose-5-phosphate pyruvate-lyase (carboxylating)
   H+ + pyruvate + D-glyceraldehyde 3-phosphate <-> 1-deoxy-D-xylulose 5-phosphate + CO2  (cytosol)
   Genes: BSI__Pflu_U_BE1__k141_193314_13

5. 2-C-methyl-D-erythritol 4-phosphate cytidylyltransferase
   H+ + 2-C-methyl-D-erythritol 4-phosphate + CTP <-> 4-(cytidine 5'-diphospho)-2-C-methyl-D-erythritol + diphosphate  (cytosol)
   Genes: (BSI__Pflu_U_BE1__k141_18483_13) or (BSI__Pflu_U_BE1__k141_181203_5)

6. 2-Phospho-4-(cytidine 5'-diphospho)-2-C-methyl-D-erythritol
   2-phospho-4-(cytidine 5'-diphospho)-2-C-methyl-D-erythritol <-> 2-C-methyl-D-erythritol-2,4-cyclodiphosphate + CMP  (cytosol)
   Genes: BSI__Pflu_U_BE1__k141_181203_5

7. RXN-15878
   2-C-methyl-D-erythritol-2,4-cyclodiphosphate + a reduced flavodoxin -> (E)-4-hydroxy-3-methylbut-2-en-1-yl diphosphate + an oxidized flavodoxin + H2O + H+  (cytosol)
   Genes: BSI__Pflu_U_BE1__k141_145671_11